Path2Models BMID000000141644: Cysteine and methionine metabolism
Organism: Chlamydophila pecorum (strain ATCC VR-628 / E58)
5 reactions and 5 genes.
The model assigns no subsystems; reactions are grouped by the KEGG pathway of their KEGG reaction, so a group may be only a fragment of its pathway. Arrows are two-way because the pipeline did not curate directions.

- ATP + L-aspartate(1-) <=> 4-phosphonato-L-aspartic acid(2-) + ADP in the intracellular. ATP:L-aspartate 4-phosphotransferase (EC 2.7.2.4), encoded by G5S_1094 or MetaCyc_GHCA_1011_MONOMER. KEGG R00480.
- H(+) + 4-phosphonato-L-aspartic acid(2-) + NADPH <=> L-aspartate 4-semialdehyde + NADP(+) + phosphate in the intracellular. L-Aspartate-4-semialdehyde:NADP+ oxidoreductase (phosphorylating) (EC 1.2.1.11), encoded by G5S_1095 or MetaCyc_GHCA_1012_MONOMER. KEGG R02291.
- H(+) + L-aspartate 4-semialdehyde + NADPH <=> L-homoserine zwitterion + NADP(+) in the intracellular. L-homoserine:NADP+ oxidoreductase (EC 1.1.1.3), encoded by MetaCyc_GHCA_1011_MONOMER. KEGG R01775.
- L-methionine zwitterion + (6S)-5,6,7,8-tetrahydrofolate <=> homocysteine zwitterion + 5-methyltetrahydrofolate(2-) in the intracellular. 5-Methyltetrahydrofolate:L-homocysteine S-methyltransferase (EC 2.1.1.13, 2.1.1.14), no gene assigned. KEGG R00946.
- 2-oxoglutarate + L-cysteate(1-) <=> 3-sulfonatopyruvate(2-) + L-glutamate in the intracellular. L-cysteate:2-oxoglutarate aminotransferase (EC 2.6.1.1), encoded by MetaCyc_GHCA_540_MONOMER. KEGG R02433.

Genes: G5S_1094, MetaCyc_GHCA_1011_MONOMER, G5S_1095, MetaCyc_GHCA_1012_MONOMER, MetaCyc_GHCA_540_MONOMER